Galactose metabolism in Bacillus infantis NRRL B-14911
Subsystem of KBase model GCF_000473245.1, a genome-scale metabolic model of Bacillus infantis NRRL B-14911. It holds 9 reactions and 14 genes.
The model file names no subsystems; reactions are grouped by the subsystem or pathway that their identifiers have in BiGG, VMH, KEGG or MetaCyc, so a group may be only a fragment of its pathway.

1. ATP:D-tagatose-6-phosphate 1-phosphotransferase, EC 2.7.1.11, 2.7.1.144, 2.7.1.56
   ATP + D-Tagatose 6-phosphate <=> ADP + H+ + D-Tagatose 1,6-biphosphate  (cytosol)
   Genes: N288_RS14545 or N288_RS18220

2. UDPglucose 4-epimerase, EC 5.1.3.2
   UDP-glucose <=> UDP-galactose  (cytosol)
   Genes: N288_RS21570 and N288_RS13605 and N288_RS21590 and N288_RS09995 and N288_RS10580 and N288_RS21610 and N288_RS02045

3. UTP:alpha-D-galactose-1-phosphate uridylyltransferase, EC 2.7.7.10
   UTP + D-Galactose 1-phosphate <=> PPi + UDP-galactose  (cytosol)
   Genes: N288_RS02050 and N288_RS19765

4. a-galactosidase (stachyose), EC 3.2.1.22
   H2O + Stachyose => Galactose + Melitose  (cytosol)
   Genes: N288_RS02110

5. melibiose galactohydrolase, EC 3.2.1.22
   H2O + Melibiose <=> D-Glucose + Galactose  (cytosol)
   Genes: N288_RS02110

6. ATP:D-galactose 1-phosphotransferase, EC 2.7.1.6
   ATP + Galactose <=> ADP + H+ + D-Galactose 1-phosphate  (cytosol)
   Genes: N288_RS02040

7. Raffinose galactohydrolase, EC 3.2.1.22
   H2O + Melitose => Sucrose + Galactose  (cytosol)
   Genes: N288_RS02110

8. sucrose glucohydrolase, EC 3.2.1.10, 3.2.1.20, 3.2.1.48
   H2O + Sucrose => D-Glucose + D-Fructose  (cytosol)
   Genes: N288_RS07665

9. rxn03838, EC 3.2.1.22
   H2O + Manninotriose => Galactose + Melibiose  (cytosol)
   Genes: N288_RS02110

Genes: N288_RS14545, N288_RS18220, N288_RS21570, N288_RS13605, N288_RS21590, N288_RS09995, N288_RS10580, N288_RS21610, N288_RS02045, N288_RS07665, N288_RS02110, N288_RS02050, N288_RS19765, N288_RS02040